Nitrogen metabolism in Escherichia coli O157:H7 str. Sakai
Subsystem of KBase model GCF_000008865.1, a genome-scale metabolic model of Escherichia coli O157:H7 str. Sakai. It holds 8 reactions and 7 genes.
The model file names no subsystems; reactions are grouped by the subsystem or pathway that their identifiers have in BiGG, VMH, KEGG or MetaCyc, so a group may be only a fragment of its pathway.

1. carbonate hydro-lyase (carbon-dioxide-forming), EC 4.2.1.1
   H+ + H2CO3 <=> H2O + CO2  (cytosol)
   Genes: can [ECs0130] and cynT [ECs0392]
   KEGG R00132

2. nitric oxide, NAD(P)H2:oxygen oxidoreductase, EC 1.14.12.17
   NADH + 2 O2 + 2 NO <=> NAD + H+ + 2 Nitrate  (cytosol)
   Genes: hmp [ECs3418]
   KEGG R05724

3. nitric oxide, NADPH2:oxygen oxidoreductase, EC 1.14.12.17
   NADPH + 2 O2 + 2 NO <=> NADP + H+ + 2 Nitrate  (cytosol)
   Genes: hmp [ECs3418]
   KEGG R05725

4. ammonia:ferricytochrome-c oxidoreductase, EC 1.7.2.2
   2 H2O + NH3 + 6 Cytochrome c3+ <=> 8 H+ + Nitrite + 6 Cytochrome c2+  (cytosol)
   Genes: nrfA [ECs5052]
   KEGG R05712

5. ammonium-hydroxide:NADP+ oxidoreductase, EC 1.6.6.-, 1.7.1.15, 1.7.1.4
   3 NADH + 5 H+ + Nitrite => 2 H2O + 3 NAD + NH3  (cytosol)
   Genes: nirD [ECs4217] and nirB [ECs4216]

6. Nitrite reductase (NAD(P)H), EC 1.7.1.4
   3 NADPH + 5 H+ + Nitrite => 2 H2O + 3 NADP + NH3  (cytosol)
   Genes: nirB [ECs4216] or nirD [ECs4217]

7. Cyanate C-N-lyase, EC 4.2.1.104
   H+ + H2CO3 + Cyanate <=> CO2 + Carbamate  (cytosol)
   Genes: cynS [ECs0393]
   KEGG R03546

8. carbamate hydro-lyase, EC 3.5.1.110, 4.2.1.104
   2 H+ + Carbamate <=> CO2 + NH3  (cytosol)
   Genes: cynS [ECs0393]
   KEGG R07316